AGORA2 Escherichia coli 2 4168: Transport, periplasmatic (part 3 of 6)
Organism: Escherichia coli 2 4168
1154 reactions.

377. Crotonobetaine transport, periplasmatic (CTBTtpp)
   crotonobetaine [cytosol] → crotonobetaine [periplasm]

378. Cu2+ diffusion extracellular to periplasm (CU2tex)
   Cu2+ [extracellular space] ⇌ Cu2+ [periplasm]

379. Copper transport via ABC system, periplasmatic (Cuabcpp)
   ATP [cytosol] + Cu2+ [periplasm] + H2O [cytosol] → ADP [cytosol] + Cu2+ [cytosol] + H+ [cytosol] + phosphate [cytosol]

380. Copper export via ATPase, periplasmatic (Cut1pp)
   ATP [cytosol] + Cu2+ [cytosol] + H2O [cytosol] → ADP [cytosol] + Cu2+ [periplasm] + H+ [cytosol] + phosphate [cytosol]

381. cerivastatin-M1-glucuronide diffusion extracellular to periplasm (CVM1GLUCtex)
   cerivastatin-M1-glucuronide [extracellular space] ⇌ cerivastatin-M1-glucuronide [periplasm]

382. Glucuronate transport in via proton symport cerivastatin-M1-glucuronide, periplasmatic (CVM1GLUCt2pp)
   cerivastatin-M1-glucuronide [periplasm] + H+ [periplasm] → cerivastatin-M1-glucuronide [cytosol] + H+ [cytosol]

383. cerivastatin-M23-glucuronide diffusion extracellular to periplasm (CVM23GLUCtex)
   cerivastatin-M23-glucuronide [extracellular space] ⇌ cerivastatin-M23-glucuronide [periplasm]

384. Glucuronate transport in via proton symport cerivastatin-M23-glucuronide, periplasmatic (CVM23GLUCt2pp)
   cerivastatin-M23-glucuronide [periplasm] + H+ [periplasm] → cerivastatin-M23-glucuronide [cytosol] + H+ [cytosol]

385. Cyanate diffusion extracellular to periplasm (CYNTtex)
   Cyanate [extracellular space] ⇌ Cyanate [periplasm]

386. Cyanate transport via proton symport, periplasmatic (CYNTt2pp)
   Cyanate [periplasm] + H+ [periplasm] → Cyanate [cytosol] + H+ [cytosol]

387. Cytidine diffusion extracellular to periplasm (CYTDtex)
   Cytidine [extracellular space] ⇌ Cytidine [periplasm]

388. cytidine transport in via proton symport, periplasmatic (CYTDt2pp)
   Cytidine [periplasm] + H+ [periplasm] → Cytidine [cytosol] + H+ [cytosol]

389. Cytidine Transport in via Sodium Symport, periplasmatic (CYTDt4pp)
   Cytidine [periplasm] + Sodium [periplasm] → Cytidine [cytosol] + Sodium [cytosol]

390. Clonazepam diffusion extracellular to periplasm (CZPtex)
   Clonazepam [extracellular space] ⇌ Clonazepam [periplasm]

391. Deaminated Amiodarone Glucuronide (M14) diffusion extracellular to periplasm (DAA_GLCtex)
   Deaminated Amiodarone Glucuronide (M14) [extracellular space] ⇌ Deaminated Amiodarone Glucuronide (M14) [periplasm]

392. Glucuronate transport in via proton symport Deaminated Amiodarone Glucuronide (M14), periplasmatic (DAA_GLCt2pp)
   Deaminated Amiodarone Glucuronide (M14) [periplasm] + H+ [periplasm] → Deaminated Amiodarone Glucuronide (M14) [cytosol] + H+ [cytosol]

393. beta-glucuronidase reaction product export Deaminated Amiodarone (M5), periplasmatic (DAAtepp)
   Deaminated Amiodarone (M5) [cytosol] → Deaminated Amiodarone (M5) [periplasm]

394. Deaminated Amiodarone (M5) diffusion extracellular to periplasm (DAAtex)
   Deaminated Amiodarone (M5) [extracellular space] ⇌ Deaminated Amiodarone (M5) [periplasm]

395. 2-deoxyadenosine diffusion extracellular to periplasm (DAD_2tex)
   2-deoxyadenosine [extracellular space] ⇌ 2-deoxyadenosine [periplasm]

396. deoxyadenosine transport in via proton symport reversible, periplasmatic (DADNt2rpp)
   2-deoxyadenosine [periplasm] + H+ [periplasm] ⇌ 2-deoxyadenosine [cytosol] + H+ [cytosol]

397. Diclofenac Acyl Glucuronide diffusion extracellular to periplasm (DCF_GLCtex)
   Diclofenac Acyl Glucuronide [extracellular space] ⇌ Diclofenac Acyl Glucuronide [periplasm]

398. Glucuronate transport in via proton symport Diclofenac Acyl Glucuronide, periplasmatic (DCF_GLCt2pp)
   Diclofenac Acyl Glucuronide [periplasm] + H+ [periplasm] → Diclofenac Acyl Glucuronide [cytosol] + H+ [cytosol]

399. beta-glucuronidase reaction product export Diclofenac, periplasmatic (DCFtepp)
   Diclofenac [cytosol] → Diclofenac [periplasm]

400. Diclofenac diffusion extracellular to periplasm (DCFtex)
   Diclofenac [extracellular space] ⇌ Diclofenac [periplasm]

401. deoxycholic acid diffusion extracellular to periplasm (DCHACtex)
   deoxycholic acid [extracellular space] ⇌ deoxycholic acid [periplasm]

402. Deoxycytidine diffusion extracellular to periplasm (DCYTtex)
   Deoxycytidine [extracellular space] ⇌ Deoxycytidine [periplasm]

403. deoxycytidine transport in via proton symport reversible, periplasmatic (DCYTt2rpp)
   Deoxycytidine [periplasm] + H+ [periplasm] ⇌ Deoxycytidine [cytosol] + H+ [cytosol]

404. Di-N-Desethylamiodarone Glucuronide Conjugate (DDEA_Glc)  diffusion extracellular to periplasm (DDEA_GLCtex)
   Di-N-Desethylamiodarone Glucuronide Conjugate (DDEA_Glc) [extracellular space] ⇌ Di-N-Desethylamiodarone Glucuronide Conjugate (DDEA_Glc) [periplasm]

405. Glucuronate transport in via proton symport Di-N-Desethylamiodarone Glucuronide Conjugate (DDEA_Glc), periplasmatic (DDEA_GLCt2pp)
   Di-N-Desethylamiodarone Glucuronide Conjugate (DDEA_Glc) [periplasm] + H+ [periplasm] → Di-N-Desethylamiodarone Glucuronide Conjugate (DDEA_Glc) [cytosol] + H+ [cytosol]

406. beta-glucuronidase reaction product export Di-N-Desethylamiodarone (DDEA), periplasmatic (DDEAtepp)
   Di-N-Desethylamiodarone (DDEA) [cytosol] → Di-N-Desethylamiodarone (DDEA) [periplasm]

407. Di-N-Desethylamiodarone (DDEA)  diffusion extracellular to periplasm (DDEAtex)
   Di-N-Desethylamiodarone (DDEA) [extracellular space] ⇌ Di-N-Desethylamiodarone (DDEA) [periplasm]

408. Desmethylastemozole Glucuronide diffusion extracellular to periplasm (DES_ASTZL_GLCtex)
   Desmethylastemozole Glucuronide [extracellular space] ⇌ Desmethylastemozole Glucuronide [periplasm]

409. Glucuronate transport in via proton symport Desmethylastemozole Glucuronide, periplasmatic (DES_ASTZL_GLCt2pp)
   Desmethylastemozole Glucuronide [periplasm] + H+ [periplasm] → Desmethylastemozole Glucuronide [cytosol] + H+ [cytosol]

410. beta-glucuronidase reaction product export Desmethylastemizole, periplasmatic (DES_ASTZLtepp)
   Desmethylastemizole [cytosol] → Desmethylastemizole [periplasm]

411. Desmethylastemizole diffusion extracellular to periplasm (DES_ASTZLtex)
   Desmethylastemizole [extracellular space] ⇌ Desmethylastemizole [periplasm]

412. Gemcitabine diffusion extracellular to periplasm (DFDCYTDtex)
   Gemcitabine [extracellular space] ⇌ Gemcitabine [periplasm]

413. Cytidine Deaminase (Gemcitabine), periplasmatic (DFDCYTDDepp)
   Gemcitabine + H2O + H+ → 2,2-Difluorodeoxyuridine + Ammonium  (periplasm)

414. 2,2-Difluorodeoxyuridine diffusion extracellular to periplasm (DFDURItex)
   2,2-Difluorodeoxyuridine [extracellular space] ⇌ 2,2-Difluorodeoxyuridine [periplasm]

415. glycochenodeoxycholate diffusion extracellular to periplasm (DGCHOLtex)
   glycochenodeoxycholate [extracellular space] ⇌ glycochenodeoxycholate [periplasm]

416. Deoxyguanosine diffusion extracellular to periplasm (DGSNtex)
   Deoxyguanosine [extracellular space] ⇌ Deoxyguanosine [periplasm]

417. deoxyguanosine transport in via proton symport, periplasmatic (DGSNt2pp)
   Deoxyguanosine [periplasm] + H+ [periplasm] → Deoxyguanosine [cytosol] + H+ [cytosol]

418. 2,3-dihydroxicinnamic acid diffusion extracellular to periplasm (DHCINNMtex)
   2,3-dihydroxicinnamic acid [extracellular space] ⇌ 2,3-dihydroxicinnamic acid [periplasm]

419. 2,3-dihydroxicinnamic acid transport in via proton symport reversible, periplasmatic (DHCINNMt2rpp)
   2,3-dihydroxicinnamic acid [periplasm] + H+ [periplasm] ⇌ 2,3-dihydroxicinnamic acid [cytosol] + H+ [cytosol]

420. 3-(2,3-Dihydroxyphenyl)propanoate diffusion extracellular to periplasm (DHPPPNtex)
   3-(2,3-Dihydroxyphenyl)propanoate [extracellular space] ⇌ 3-(2,3-Dihydroxyphenyl)propanoate [periplasm]

421. 3-(2,3-Dihydroxyphenyl)propanoate transport in via proton symport reversible, periplasmatic (DHPPPNt2rpp)
   3-(2,3-Dihydroxyphenyl)propanoate [periplasm] + H+ [periplasm] ⇌ 3-(2,3-Dihydroxyphenyl)propanoate [cytosol] + H+ [cytosol]

422. Digoxin 16-Glucuronide diffusion extracellular to periplasm (DIGOXIN_GLCtex)
   Digoxin 16-Glucuronide [extracellular space] ⇌ Digoxin 16-Glucuronide [periplasm]

423. Glucuronate transport in via proton symport Digoxin 16-Glucuronide, periplasmatic (DIGOXIN_GLCt2pp)
   Digoxin 16-Glucuronide [periplasm] + H+ [periplasm] → Digoxin 16-Glucuronide [cytosol] + H+ [cytosol]

424. beta-glucuronidase reaction product export Digoxin, periplasmatic (DIGOXINtepp)
   Digoxin [cytosol] → Digoxin [periplasm]

425. Digoxin diffusion extracellular to periplasm (DIGOXINtex)
   Digoxin [extracellular space] ⇌ Digoxin [periplasm]

426. Deoxyinosine diffusion extracellular to periplasm (DINtex)
   Deoxyinosine [extracellular space] ⇌ Deoxyinosine [periplasm]

427. deoxyinosine transport in via proton symport, periplasmatic (DINSt2pp)
   Deoxyinosine [periplasm] + H+ [periplasm] → Deoxyinosine [cytosol] + H+ [cytosol]

428. Deleobuvir Glucuronide diffusion extracellular to periplasm (DLB_GLCtex)
   Deleobuvir Glucuronide [extracellular space] ⇌ Deleobuvir Glucuronide [periplasm]

429. Glucuronate transport in via proton symport Deleobuvir Glucuronide, periplasmatic (DLB_GLCt2pp)
   Deleobuvir Glucuronide [periplasm] + H+ [periplasm] → Deleobuvir Glucuronide [cytosol] + H+ [cytosol]

430. beta-glucuronidase reaction product export Deleobuvir, periplasmatic (DLBtepp)
   Deleobuvir [cytosol] → Deleobuvir [periplasm]

431. Deleobuvir diffusion extracellular to periplasm (DLBtex)
   Deleobuvir [extracellular space] ⇌ Deleobuvir [periplasm]

432. Dimethylamine diffusion extracellular to periplasm (DMAtex)
   Dimethylamine [extracellular space] ⇌ Dimethylamine [periplasm]

433. Dimethylamine transport via proton symport, reversible, periplasmatic (DMAt2rpp)
   Dimethylamine [periplasm] + H+ [periplasm] ⇌ Dimethylamine [cytosol] + H+ [cytosol]

434. Dimethyl sulfoxide diffusion extracellular to periplasm (DMSOtex)
   Dimethyl sulfoxide [extracellular space] ⇌ Dimethyl sulfoxide [periplasm]

435. Dimethyl sulfide diffusion extracellular to periplasm (DMStex)
   Dimethyl sulfide [extracellular space] ⇌ Dimethyl sulfide [periplasm]

436. beta-glucuronidase reaction product export 5-O-Desmethyl Donepezil, periplasmatic (DNPZ_5DEStepp)
   5-O-Desmethyl Donepezil [cytosol] → 5-O-Desmethyl Donepezil [periplasm]

437. 5-O-Desmethyl Donepezil diffusion extracellular to periplasm (DNPZ_5DEStex)
   5-O-Desmethyl Donepezil [extracellular space] ⇌ 5-O-Desmethyl Donepezil [periplasm]

438. beta-glucuronidase reaction product export 6-O-Desmethyldonepezil, periplasmatic (DNPZ_6DEStepp)
   6-O-Desmethyldonepezil [cytosol] → 6-O-Desmethyldonepezil [periplasm]

439. 6-O-Desmethyldonepezil diffusion extracellular to periplasm (DNPZ_6DEStex)
   6-O-Desmethyldonepezil [extracellular space] ⇌ 6-O-Desmethyldonepezil [periplasm]

440. Donepezil Metabolite M11 diffusion extracellular to periplasm (DNPZ_M11tex)
   Donepezil Metabolite M11 [extracellular space] ⇌ Donepezil Metabolite M11 [periplasm]

441. Glucuronate transport in via proton symport Donepezil Metabolite M11, periplasmatic (DNPZ_M11t2pp)
   Donepezil Metabolite M11 [periplasm] + H+ [periplasm] → Donepezil Metabolite M11 [cytosol] + H+ [cytosol]

442. Donepezil Metabolite M12 diffusion extracellular to periplasm (DNPZ_M12tex)
   Donepezil Metabolite M12 [extracellular space] ⇌ Donepezil Metabolite M12 [periplasm]

443. Glucuronate transport in via proton symport Donepezil Metabolite M12, periplasmatic (DNPZ_M12t2pp)
   Donepezil Metabolite M12 [periplasm] + H+ [periplasm] → Donepezil Metabolite M12 [cytosol] + H+ [cytosol]

444. Donepezil Metabolite M13 diffusion extracellular to periplasm (DNPZ_M13tex)
   Donepezil Metabolite M13 [extracellular space] ⇌ Donepezil Metabolite M13 [periplasm]

445. Glucuronate transport in via proton symport Donepezil Metabolite M13, periplasmatic (DNPZ_M13t2pp)
   Donepezil Metabolite M13 [periplasm] + H+ [periplasm] → Donepezil Metabolite M13 [cytosol] + H+ [cytosol]

446. Donepezil Metabolite M14 diffusion extracellular to periplasm (DNPZ_M14tex)
   Donepezil Metabolite M14 [extracellular space] ⇌ Donepezil Metabolite M14 [periplasm]

447. Glucuronate transport in via proton symport Donepezil Metabolite M14, periplasmatic (DNPZ_M14t2pp)
   Donepezil Metabolite M14 [periplasm] + H+ [periplasm] → Donepezil Metabolite M14 [cytosol] + H+ [cytosol]

448. beta-glucuronidase reaction product export Donepezil Metabolite M9, periplasmatic (DNPZ_M9tepp)
   Donepezil Metabolite M9 [cytosol] → Donepezil Metabolite M9 [periplasm]

449. Donepezil Metabolite M9 diffusion extracellular to periplasm (DNPZ_M9tex)
   Donepezil Metabolite M9 [extracellular space] ⇌ Donepezil Metabolite M9 [periplasm]

450. Etravarine Dihydroxylated Glucuronide diffusion extracellular to periplasm (DOH_ETR_GLCtex)
   Etravarine Dihydroxylated Glucuronide [extracellular space] ⇌ Etravarine Dihydroxylated Glucuronide [periplasm]

451. Glucuronate transport in via proton symport Etravarine Dihydroxylated Glucuronide, periplasmatic (DOH_ETR_GLCt2pp)
   Etravarine Dihydroxylated Glucuronide [periplasm] + H+ [periplasm] → Etravarine Dihydroxylated Glucuronide [cytosol] + H+ [cytosol]

452. beta-glucuronidase reaction product export Etravarine Dihydroxylated (M4  M5  M6), periplasmatic (DOH_ETRtepp)
   Etravarine Dihydroxylated (M4, M5, M6) [cytosol] → Etravarine Dihydroxylated (M4, M5, M6) [periplasm]

453. Etravarine Dihydroxylated (M4, M5, M6) diffusion extracellular to periplasm (DOH_ETRtex)
   Etravarine Dihydroxylated (M4, M5, M6) [extracellular space] ⇌ Etravarine Dihydroxylated (M4, M5, M6) [periplasm]

454. Dihydroxyvoriconazole Glucuronide diffusion extracellular to periplasm (DOH_VCZ_GLCtex)
   Dihydroxyvoriconazole Glucuronide [extracellular space] ⇌ Dihydroxyvoriconazole Glucuronide [periplasm]

455. Glucuronate transport in via proton symport Dihydroxyvoriconazole Glucuronide, periplasmatic (DOH_VCZ_GLCt2pp)
   Dihydroxyvoriconazole Glucuronide [periplasm] + H+ [periplasm] → Dihydroxyvoriconazole Glucuronide [cytosol] + H+ [cytosol]

456. beta-glucuronidase reaction product export Dihydroxyvoriconazole, periplasmatic (DOH_VCZtepp)
   Dihydroxyvoriconazole [cytosol] → Dihydroxyvoriconazole [periplasm]

457. Dihydroxyvoriconazole diffusion extracellular to periplasm (DOH_VCZtex)
   Dihydroxyvoriconazole [extracellular space] ⇌ Dihydroxyvoriconazole [periplasm]

458. 2-deoxy-D-ribose diffusion extracellular to periplasm (DRIBtex)
   2-deoxy-D-ribose [extracellular space] ⇌ 2-deoxy-D-ribose [periplasm]

459. Deoxyribose transport via ABC system, periplasmatic (DRIBabcpp)
   ATP [cytosol] + 2-deoxy-D-ribose [periplasm] + H2O [cytosol] → ADP [cytosol] + 2-deoxy-D-ribose [cytosol] + H+ [cytosol] + phosphate [cytosol]

460. Deoxyuridine diffusion extracellular to periplasm (DURItex)
   Deoxyuridine [extracellular space] ⇌ Deoxyuridine [periplasm]

461. deoxyuridine transport in via proton symport, periplasmatic (DURIt2pp)
   Deoxyuridine [periplasm] + H+ [periplasm] → Deoxyuridine [cytosol] + H+ [cytosol]

462. Dextrorphan O-Glucuronide diffusion extracellular to periplasm (DXO_GLCtex)
   Dextrorphan O-Glucuronide [extracellular space] ⇌ Dextrorphan O-Glucuronide [periplasm]

463. Glucuronate transport in via proton symport Dextrorphan O-Glucuronide, periplasmatic (DXO_GLCt2pp)
   Dextrorphan O-Glucuronide [periplasm] + H+ [periplasm] → Dextrorphan O-Glucuronide [cytosol] + H+ [cytosol]

464. beta-glucuronidase reaction product export Dextrorphan, periplasmatic (DXOtepp)
   Dextrorphan [cytosol] → Dextrorphan [periplasm]

465. Dextrorphan diffusion extracellular to periplasm (DXOtex)
   Dextrorphan [extracellular space] ⇌ Dextrorphan [periplasm]

466. Efavirenz Glucuronide diffusion extracellular to periplasm (EFV_GLCtex)
   Efavirenz Glucuronide [extracellular space] ⇌ Efavirenz Glucuronide [periplasm]

467. Glucuronate transport in via proton symport Efavirenz Glucuronide, periplasmatic (EFV_GLCt2pp)
   Efavirenz Glucuronide [periplasm] + H+ [periplasm] → Efavirenz Glucuronide [cytosol] + H+ [cytosol]

468. beta-glucuronidase reaction product export Efavirenz, periplasmatic (EFVtepp)
   Efavirenz [cytosol] → Efavirenz [periplasm]

469. Efavirenz diffusion extracellular to periplasm (EFVtex)
   Efavirenz [extracellular space] ⇌ Efavirenz [periplasm]

470. Eltrombopag Glucuronide (M2) diffusion extracellular to periplasm (ELTR_GLCtex)
   Eltrombopag Glucuronide (M2) [extracellular space] ⇌ Eltrombopag Glucuronide (M2) [periplasm]

471. Glucuronate transport in via proton symport Eltrombopag Glucuronide (M2), periplasmatic (ELTR_GLCt2pp)
   Eltrombopag Glucuronide (M2) [periplasm] + H+ [periplasm] → Eltrombopag Glucuronide (M2) [cytosol] + H+ [cytosol]

472. Eltrombopag M3 (Glucuronide Conjugate) diffusion extracellular to periplasm (ELTR_M3tex)
   Eltrombopag M3 (Glucuronide Conjugate) [extracellular space] ⇌ Eltrombopag M3 (Glucuronide Conjugate) [periplasm]

473. Glucuronate transport in via proton symport Eltrombopag M3 (Glucuronide Conjugate), periplasmatic (ELTR_M3t2pp)
   Eltrombopag M3 (Glucuronide Conjugate) [periplasm] + H+ [periplasm] → Eltrombopag M3 (Glucuronide Conjugate) [cytosol] + H+ [cytosol]

474. Eltrombopag M4 (Glucuronide Conjugate) diffusion extracellular to periplasm (ELTR_M4tex)
   Eltrombopag M4 (Glucuronide Conjugate) [extracellular space] ⇌ Eltrombopag M4 (Glucuronide Conjugate) [periplasm]

475. Glucuronate transport in via proton symport Eltrombopag M4 (Glucuronide Conjugate), periplasmatic (ELTR_M4t2pp)
   Eltrombopag M4 (Glucuronide Conjugate) [periplasm] + H+ [periplasm] → Eltrombopag M4 (Glucuronide Conjugate) [cytosol] + H+ [cytosol]

476. beta-glucuronidase reaction product export Eltrombopag, periplasmatic (ELTRtepp)
   Eltrombopag [cytosol] → Eltrombopag [periplasm]

477. Eltrombopag diffusion extracellular to periplasm (ELTRtex)
   Eltrombopag [extracellular space] ⇌ Eltrombopag [periplasm]

478. 17beta-estradiol 3-glucosiduronic acid diffusion extracellular to periplasm (ESTRADIOLGLCtex)
   17beta-estradiol 3-glucosiduronic acid [extracellular space] ⇌ 17beta-estradiol 3-glucosiduronic acid [periplasm]

479. Glucuronate transport in via proton symport estradiol-17-glucuronide, periplasmatic (ESTRADIOLGLCt2ipp)
   17beta-estradiol 3-glucosiduronic acid [periplasm] + H+ [periplasm] → 17beta-estradiol 3-glucosiduronic acid [cytosol] + H+ [cytosol]

480. beta-glucuronidase reaction product export estradiol, periplasmatic (ESTRADIOLtepp)
   Estradiol c [cytosol] → Estradiol c [periplasm]

481. estradiol diffusion extracellular to periplasm (ESTRADIOLtex)
   Estradiol c [extracellular space] ⇌ Estradiol c [periplasm]

482. 16-Glucuronide-estriol diffusion extracellular to periplasm (ESTRIOLGLCtex)
   16-Glucuronide-estriol [extracellular space] ⇌ 16-Glucuronide-estriol [periplasm]

483. Glucuronate transport in via proton symport estriol-16-glucuronide, periplasmatic (ESTRIOLGLCt2pp)
   16-Glucuronide-estriol [periplasm] + H+ [periplasm] → 16-Glucuronide-estriol [cytosol] + H+ [cytosol]

484. beta-glucuronidase reaction product export estriol, periplasmatic (ESTRIOLtepp)
   Estriol c [cytosol] → Estriol c [periplasm]

485. estriol diffusion extracellular to periplasm (ESTRIOLtex)
   Estriol c [extracellular space] ⇌ Estriol c [periplasm]

486. estrone 3-glucosiduronic acid diffusion extracellular to periplasm (ESTRONEGLCtex)
   estrone 3-glucosiduronic acid [extracellular space] ⇌ estrone 3-glucosiduronic acid [periplasm]

487. Glucuronate transport in via proton symport Estrone-3-glucuronide, periplasmatic (ESTRONEGLCt2pp)
   estrone 3-glucosiduronic acid [periplasm] + H+ [periplasm] → estrone 3-glucosiduronic acid [cytosol] + H+ [cytosol]

488. estrone diffusion extracellular to periplasm (ESTRONEtex)
   Estrone cytosol [extracellular space] ⇌ Estrone cytosol [periplasm]

489. beta-glucuronidase reaction product export estrone, periplasmatic (ESTRONEtpp)
   Estrone cytosol [cytosol] → Estrone cytosol [periplasm]

490. etha[c] diffusion extracellular to periplasm (ETHAtex)
   Ethanolamine [extracellular space] ⇌ Ethanolamine [periplasm]

491. Ethanolamine transport in via proton symport, periplasmatic (ETHAt2pp)
   Ethanolamine [periplasm] + H+ [periplasm] → Ethanolamine [cytosol] + H+ [cytosol]

492. ethanesulfonate diffusion extracellular to periplasm (ETHSO3tex)
   ethanesulfonate [extracellular space] ⇌ ethanesulfonate [periplasm]

493. ethanesulfonate transport via ABC system, periplasmatic (ETHSO3abcpp)
   ATP [cytosol] + ethanesulfonate [periplasm] + H2O [cytosol] → ADP [cytosol] + ethanesulfonate [cytosol] + H+ [cytosol] + phosphate [cytosol]

494. ethanol diffusion extracellular to periplasm (ETOHtex)
   Ethanol [extracellular space] ⇌ Ethanol [periplasm]

495. ethanol reversible transport via proton symport, periplasmatic (ETOHt2rpp)
   Ethanol [periplasm] + H+ [periplasm] ⇌ Ethanol [cytosol] + H+ [cytosol]

496. Ezetimibe Glucuronide diffusion extracellular to periplasm (EZTMB_GLCtex)
   Ezetimibe Glucuronide [extracellular space] ⇌ Ezetimibe Glucuronide [periplasm]

497. Glucuronate transport in via proton symport Ezetimibe Glucuronide, periplasmatic (EZTMB_GLCt2pp)
   Ezetimibe Glucuronide [periplasm] + H+ [periplasm] → Ezetimibe Glucuronide [cytosol] + H+ [cytosol]

498. beta-glucuronidase reaction product export Ezetimibe, periplasmatic (EZTMBtepp)
   Ezetimibe [cytosol] → Ezetimibe [periplasm]

499. Ezetimibe diffusion extracellular to periplasm (EZTMBtex)
   Ezetimibe [extracellular space] ⇌ Ezetimibe [periplasm]

500. formaldehyde diffusion extracellular to periplasm (FALDtex)
   formaldehyde [extracellular space] ⇌ formaldehyde [periplasm]

501. Free Diffusion, periplasmatic (r1421pp)
   formaldehyde [periplasm] ⇌ formaldehyde [cytosol]

502. 5-Fluorocytosine diffusion extracellular to periplasm (FCSNtex)
   5-Fluorocytosine [extracellular space] ⇌ 5-Fluorocytosine [periplasm]

503. 5-fluorocytosine transport via Faciliated Diffusion, periplasmatic (FCSNtpp)
   5-Fluorocytosine [periplasm] ⇌ 5-Fluorocytosine [cytosol]

504. Fe2+ diffusion extracellular to periplasm (FE2tex)
   Fe2+ [extracellular space] ⇌ Fe2+ [periplasm]

505. iron (II) transport via ABC system, periplasmatic (FE2abcpp)
   ATP [cytosol] + Fe2+ [periplasm] + H2O [cytosol] → ADP [cytosol] + Fe2+ [cytosol] + H+ [cytosol] + phosphate [cytosol]

506. Fe3+ diffusion extracellular to periplasm (FE3tex)
   Fe3+ [extracellular space] ⇌ Fe3+ [periplasm]

507. iron (III) transport via ABC system, periplasmatic (FE3abcpp), EC 3.6.3.30
   ATP [cytosol] + Fe3+ [periplasm] + H2O [cytosol] → ADP [cytosol] + Fe3+ [cytosol] + H+ [cytosol] + phosphate [cytosol]

508. iron III transport, periplasmatic (FE3t4pp)
   Fe3+ [periplasm] → Fe3+ [cytosol]

509. Ferrichrome diffusion extracellular to periplasm (FECRMtex)
   Ferrichrome [extracellular space] ⇌ Ferrichrome [periplasm]

510. Ferrichrome transport via ABC module, periplasmatic (FECRMabcpp), EC 3.6.3.34
   ATP [cytosol] + Ferrichrome [periplasm] + H2O [cytosol] → ADP [cytosol] + Ferrichrome [cytosol] + H+ [cytosol] + phosphate [cytosol]

511. Folate secretion, periplasmatic (FOLtepp)
   Folate [cytosol] → Folate [periplasm]

512. Folate diffusion extracellular to periplasm (FOLtex)
   Folate [extracellular space] ⇌ Folate [periplasm]

513. Formate diffusion extracellular to periplasm (FORtex)
   Formate [extracellular space] ⇌ Formate [periplasm]

514. formate transport in via proton symport, periplasmatic (FORt2rpp)
   Formate [periplasm] + H+ [periplasm] ⇌ Formate [cytosol] + H+ [cytosol]

515. D-Fructuronate diffusion extracellular to periplasm (FRUURtex)
   D-Fructuronate [extracellular space] ⇌ D-Fructuronate [periplasm]

516. D-fructuronate transport via proton symport, reversible, periplasmatic (FRUURt2rpp)
   D-Fructuronate [periplasm] + H+ [periplasm] ⇌ D-Fructuronate [cytosol] + H+ [cytosol]

517. D-Fructose diffusion extracellular to periplasm (FRUtex)
   D-Fructose [extracellular space] ⇌ D-Fructose [periplasm]

518. D-fructose transport via PEP:Pyr PTS, periplasmatic (FRUptspp)
   D-Fructose [periplasm] + Phosphoenolpyruvate [cytosol] → D-Fructose 1-phosphate [cytosol] + Pyruvate [cytosol]

519. L-Fucose 1-phosphate diffusion extracellular to periplasm (FUC1P_Ltex)
   L-Fucose 1-phosphate [extracellular space] ⇌ L-Fucose 1-phosphate [periplasm]

520. Fucose 1-phosphate transport via phosphate antiport, periplasmatic (F1PPtpp)
   L-Fucose 1-phosphate [periplasm] + 2 phosphate [cytosol] ⇌ L-Fucose 1-phosphate [cytosol] + 2 phosphate [periplasm]

521. Fumarate diffusion extracellular to periplasm (FUMtex)
   Fumarate [extracellular space] ⇌ Fumarate [periplasm]

522. Fumarate transport via proton symport (2 H), periplasmatic (FUMt2_2pp)
   Fumarate [periplasm] + 2 H+ [periplasm] → Fumarate [cytosol] + 2 H+ [cytosol]

523. Fumarate transport via diffusion, periplasmatic (FUMtpp)
   Fumarate [cytosol] ⇌ Fumarate [periplasm]

524. fumarate irreversible transport via symport, periplasmatic (FUMt2pp)
   Fumarate [periplasm] + H+ [periplasm] → Fumarate [cytosol] + H+ [cytosol]

525. fluvstatin-glucuronide diffusion extracellular to periplasm (FVSGLUCtex)
   fluvstatin-glucuronide [extracellular space] ⇌ fluvstatin-glucuronide [periplasm]

526. Glucuronate transport in via proton symport fluvstatin-glucuronide, periplasmatic (FVSGLUCt2pp)
   fluvstatin-glucuronide [periplasm] + H+ [periplasm] → fluvstatin-glucuronide [cytosol] + H+ [cytosol]

527. des-isopropyl-dihydro-fluvastatin-tetranor-glucuronide diffusion extracellular to periplasm (FVSTETGLUtex)
   des-isopropyl-dihydro-fluvastatin-tetranor-glucuronide [extracellular space] ⇌ des-isopropyl-dihydro-fluvastatin-tetranor-glucuronide [periplasm]

528. Glucuronate transport in via proton symport des-isopropyl-dihydro-fluvastatin-tetranor-glucuronide, periplasmatic (FVSTETGLUt2pp)
   des-isopropyl-dihydro-fluvastatin-tetranor-glucuronide [periplasm] + H+ [periplasm] → des-isopropyl-dihydro-fluvastatin-tetranor-glucuronide [cytosol] + H+ [cytosol]

529. beta-glucuronidase reaction product export des-isopropyl-dihydro-fluvastatin-tetranor, periplasmatic (FVSTETtepp)
   des-isopropyl-dihydro-fluvastatin-tetranor [cytosol] → des-isopropyl-dihydro-fluvastatin-tetranor [periplasm]

530. des-isopropyl-dihydro-fluvastatin-tetranor diffusion extracellular to periplasm (FVSTETtex)
   des-isopropyl-dihydro-fluvastatin-tetranor [extracellular space] ⇌ des-isopropyl-dihydro-fluvastatin-tetranor [periplasm]

531. beta-glucuronidase reaction product export fluvastatin, periplasmatic (FVStepp)
   fluvastatin [cytosol] → fluvastatin [periplasm]

532. fluvastatin diffusion extracellular to periplasm (FVStex)
   fluvastatin [extracellular space] ⇌ fluvastatin [periplasm]

533. D-Glucose 6-phosphate diffusion extracellular to periplasm (G6Ptex)
   D-Glucose 6-phosphate [extracellular space] ⇌ D-Glucose 6-phosphate [periplasm]

534. Glucose-6-phosphate transport via phosphate antiport, periplasmatic (G6Pt6_2pp)
   D-Glucose 6-phosphate [periplasm] + 2 phosphate [cytosol] → D-Glucose 6-phosphate [cytosol] + 2 phosphate [periplasm]

535. D-Galactonate diffusion extracellular to periplasm (GALCTN_Dtex)
   D-Galactonate [extracellular space] ⇌ D-Galactonate [periplasm]

536. D-galactonate transport via proton symport, reversible, periplasmatic (GALCTNt2rpp)
   D-Galactonate [periplasm] + H+ [periplasm] ⇌ D-Galactonate [cytosol] + H+ [cytosol]

537. D-Galactarate diffusion extracellular to periplasm (GALCT_Dtex)
   D-Galactarate [extracellular space] ⇌ D-Galactarate [periplasm]

538. galactarate transport in via proton symport, periplasmatic (GALACtpp)
   D-Galactarate [periplasm] + H+ [periplasm] ⇌ D-Galactarate [cytosol] + H+ [cytosol]

539. galactitol diffusion extracellular to periplasm (GALTtex)
   galactitol [extracellular space] ⇌ galactitol [periplasm]

540. Galactitol transport via PEP:Pyr PTS, periplasmatic (GALTptspp)
   galactitol [periplasm] + Phosphoenolpyruvate [cytosol] → Galactitol 1-phosphate [cytosol] + Pyruvate [cytosol]

541. galacturonate transport in via proton symport, periplasmatic (GALURt2rpp)
   D-Galacturonate [cytosol] + H+ [cytosol] ⇌ D-Galacturonate [periplasm] + H+ [periplasm]

542. D-Galacturonate diffusion extracellular to periplasm (GALURtex)
   D-Galacturonate [extracellular space] ⇌ D-Galacturonate [periplasm]

543. D-Galactose diffusion extracellular to periplasm (GALtex)
   D-Galactose [extracellular space] ⇌ D-Galactose [periplasm]

544. D-galactose transport via ABC system, periplasmatic (GALabcpp), EC 3.6.3.17
   ATP [cytosol] + D-Galactose [periplasm] + H2O [cytosol] → ADP [cytosol] + D-Galactose [cytosol] + H+ [cytosol] + phosphate [cytosol]

545. Galactose Transport (Uniport), periplasmatic (GALt1rpp)
   D-Galactose [periplasm] ⇌ D-Galactose [cytosol]

546. D-Galactose Transport via Proton Symport, periplasmatic (GALt2_2ipp)
   D-Galactose [periplasm] + 2 H+ [periplasm] → D-Galactose [cytosol] + 2 H+ [cytosol]

547. D-Glucosamine diffusion extracellular to periplasm (GAMtex)
   D-Glucosamine [extracellular space] ⇌ D-Glucosamine [periplasm]

548. D-glucosamine transport via PEP:Pyr PTS, periplasmatic (GAMptspp)
   D-Glucosamine [periplasm] + Phosphoenolpyruvate [cytosol] → D-Glucosamine 6-phosphate [cytosol] + Pyruvate [cytosol]

549. gamma-butyrobetaine transport, periplasmatic (GBBTNtpp)
   gamma-butyrobetaine [cytosol] → gamma-butyrobetaine [periplasm]

550. Glycocholate diffusion extracellular to periplasm (GCHOLAtex)
   glycocholate [extracellular space] ⇌ glycocholate [periplasm]

551. glucuronide-conjugate of 3-methoxy-acetaminophen diffusion extracellular to periplasm (GLC3MEACPtex)
   glucuronide-conjugate of 3-methoxy-acetaminophen [extracellular space] ⇌ glucuronide-conjugate of 3-methoxy-acetaminophen [periplasm]

552. Glucuronate transport in via proton symport glucuronide-conjugate of 3-methoxy-acetaminophen, periplasmatic (GLC3MEACPt2pp)
   glucuronide-conjugate of 3-methoxy-acetaminophen [periplasm] + H+ [periplasm] → glucuronide-conjugate of 3-methoxy-acetaminophen [cytosol] + H+ [cytosol]

553. D-gluconate diffusion extracellular to periplasm (GLCNtex)
   D-gluconate [extracellular space] ⇌ D-gluconate [periplasm]

554. D-gluconate transport via proton symport, reversible, periplasmatic (GLCNt2rpp)
   D-gluconate [periplasm] + H+ [periplasm] ⇌ D-gluconate [cytosol] + H+ [cytosol]

555. D-glucarate(2-) diffusion extracellular to periplasm (GLCRtex)
   D-glucarate(2-) [extracellular space] ⇌ D-glucarate(2-) [periplasm]

556. glucarate transport in via proton symport, periplasmatic (GLCRt2pp)
   D-glucarate(2-) [periplasm] + H+ [periplasm] ⇌ D-glucarate(2-) [cytosol] + H+ [cytosol]

557. D-glucuronate diffusion extracellular to periplasm (GLCURtex)
   D-glucuronate [extracellular space] ⇌ D-glucuronate [periplasm]

558. glucuronate transport in via proton symport, periplasmatic (GLCURt2rpp)
   D-glucuronate [periplasm] + H+ [periplasm] ⇌ D-glucuronate [cytosol] + H+ [cytosol]

559. D-glucose diffusion extracellular to periplasm (GLC_Dtex)
   D-glucose [extracellular space] ⇌ D-glucose [periplasm]

560. D-glucose transport via ABC system, periplasmatic (GLCabcpp), EC 3.6.3.17
   ATP [cytosol] + D-glucose [periplasm] + H2O [cytosol] → ADP [cytosol] + D-glucose [cytosol] + H+ [cytosol] + phosphate [cytosol]

561. D-glucose transport via PEP:Pyr PTS, periplasmatic (GLCptspp)
   D-glucose [periplasm] + Phosphoenolpyruvate [cytosol] → D-Glucose 6-phosphate [cytosol] + Pyruvate [cytosol]

562. L-glutamine diffusion extracellular to periplasm (GLN_Ltex)
   L-glutamine [extracellular space] ⇌ L-glutamine [periplasm]

563. L-glutamine transport via ABC system, periplasmatic (GLNabcpp), EC 3.6.3.21
   ATP [cytosol] + L-glutamine [periplasm] + H2O [cytosol] → ADP [cytosol] + L-glutamine [cytosol] + H+ [cytosol] + phosphate [cytosol]

564. L-glutamine reversible transport via proton symport, periplasmatic (GLNt2rpp)
   L-glutamine [periplasm] + H+ [periplasm] ⇌ L-glutamine [cytosol] + H+ [cytosol]

565. Galantamine Glucuronide diffusion extracellular to periplasm (GLTMN_GLCtex)
   Galantamine Glucuronide [extracellular space] ⇌ Galantamine Glucuronide [periplasm]

566. Glucuronate transport in via proton symport Galantamine Glucuronide, periplasmatic (GLTMN_GLCt2pp)
   Galantamine Glucuronide [periplasm] + H+ [periplasm] → Galantamine Glucuronide [cytosol] + H+ [cytosol]

567. beta-glucuronidase reaction product export Galantamine, periplasmatic (GLTMNtepp)
   Galantamine [cytosol] → Galantamine [periplasm]

568. Galantamine diffusion extracellular to periplasm (GLTMNtex)
   Galantamine [extracellular space] ⇌ Galantamine [periplasm]

569. L-glutamate diffusion extracellular to periplasm (GLU_Ltex)
   L-glutamate [extracellular space] ⇌ L-glutamate [periplasm]

570. L-glutamate transport via ABC system, periplasmatic (GLUabcpp), EC 3.6.3.21
   ATP [cytosol] + L-glutamate [periplasm] + H2O [cytosol] → ADP [cytosol] + L-glutamate [cytosol] + H+ [cytosol] + phosphate [cytosol]

571. L-glutamate transport in via proton symport, periplasmatic (GLUt2pp)
   L-glutamate [periplasm] + H+ [periplasm] → L-glutamate [cytosol] + H+ [cytosol]

572. Major Facilitator (Mfs) Tcdb:2.A.18.6.3, periplasmatic (r1144pp)
   L-glutamate [periplasm] + Sodium [periplasm] → L-glutamate [cytosol] + Sodium [cytosol]

573. Glycyl-L-asparagine diffusion extracellular to periplasm (GLYASNtex)
   Glycyl-L-asparagine [extracellular space] ⇌ Glycyl-L-asparagine [periplasm]

574. Glycyl-L-asparagine transport via ABC system, periplasmatic (GLYASNabcpp)
   ATP [cytosol] + Glycyl-L-asparagine [periplasm] + H2O [cytosol] → ADP [cytosol] + Glycyl-L-asparagine [cytosol] + H+ [cytosol] + phosphate [cytosol]

575. Glycyl-L-aspartate diffusion extracellular to periplasm (GLYASPtex)
   Glycyl-L-aspartate [extracellular space] ⇌ Glycyl-L-aspartate [periplasm]